One subsystem of Path2Models BMID000000140510, a genome-scale metabolic model of Sulfobacillus acidophilus (strain TPY): 1 reaction and 2 genes.
The model assigns no subsystems; reactions are grouped by the KEGG pathway of their KEGG reaction, so a group may be only a fragment of its pathway. Arrows are two-way because the pipeline did not curate directions.

1. Linoleoyl-CoA,hydrogen-donor:oxygen oxidoreductase, EC 1.14.19.-, 1.14.19.3
   2 H2O + gamma-linolenate + an oxidized electron acceptor <-> AH2 + linoleate + dioxygen  (intracellular)
   Genes: MetaCyc_GH78_2835_MONOMER or MetaCyc_GH78_2881_MONOMER

Genes: MetaCyc_GH78_2835_MONOMER, MetaCyc_GH78_2881_MONOMER

Subsystem: Linoleic acid metabolism